# Degradation of aromatic compounds - Dechloromonas sp. TW-R-39-2
KEGG pathway dech01220
Organism: Dechloromonas sp. TW-R-39-2 (Prokaryotes > Bacteria > Betaproteobacteria > Dechloromonas)
The steps and any description are KEGG's general ones. This genome's genes are matched to them by orthology.
Class: Pathway map

## Homoprotocatechuate degradation, homoprotocatechuate => 2-oxohept-3-enedioate (module M00533, complete in this genome)
Step 1: 3,4-Dihydroxyphenylacetate => 2-Hydroxy-5-carboxymethylmuconate semialdehyde. 3,4-Dihydroxyphenylacetate + Oxygen <=> 2-Hydroxy-5-carboxymethylmuconate semialdehyde (R03303, EC 1.13.11.15). Catalysed by 3,4-dihydroxyphenylacetate 2,3-dioxygenase: hpaD (GBK02_02835), hpaD (GBK02_02840).
Step 2: 2-Hydroxy-5-carboxymethylmuconate semialdehyde => 5-Carboxymethyl-2-hydroxymuconate. 2-Hydroxy-5-carboxymethylmuconate semialdehyde + NAD+ + H2O <=> 5-Carboxymethyl-2-hydroxymuconate + NADH + H+ (R04418, EC 1.2.1.60). Catalysed by 5-carboxymethyl-2-hydroxymuconic-semialdehyde dehydrogenase: hpaE (GBK02_02830).
Step 3: 5-Carboxymethyl-2-hydroxymuconate <=> 5-Carboxy-2-oxohept-3-enedioate (R04379, EC 5.3.3.10). Catalysed by 5-carboxymethyl-2-hydroxymuconate isomerase: GBK02_02845.
Step 4: 5-Carboxy-2-oxohept-3-enedioate => 2-Hydroxyhepta-2,4-dienedioate. 5-Carboxy-2-oxohept-3-enedioate <=> 2-Hydroxyhepta-2,4-dienedioate + CO2 (R04380, EC 4.1.1.68). Catalysed by 5-oxopent-3-ene-1,2,5-tricarboxylate decarboxylase / 2-hydroxyhepta-2,4-diene-1,7-dioate isomerase: GBK02_02820, GBK02_02825.
Step 5: 2-Hydroxyhepta-2,4-dienedioate => 2-Oxohept-3-enedioate. 2-Oxohept-3-enedioate <=> 2-Hydroxyhepta-2,4-dienedioate (R04134, EC 5.3.3.-). Catalysed by 5-oxopent-3-ene-1,2,5-tricarboxylate decarboxylase / 2-hydroxyhepta-2,4-diene-1,7-dioate isomerase: GBK02_02820, GBK02_02825.

## Benzene degradation, benzene => catechol (module M00548, complete in this genome)
Step 1: Benzene => Phenol. Benzene + Oxygen + NADH + H+ <=> Phenol + NAD+ + H2O (R10042, EC 1.14.13.244). Catalysed by phenol/toluene 2-monooxygenase (NADH) P3/A3: GBK02_02790; phenol/toluene 2-monooxygenase (NADH) P1/A1: GBK02_02780; phenol/toluene 2-monooxygenase (NADH) P2/A2: GBK02_02785; phenol/toluene 2-monooxygenase (NADH) P4/A4: GBK02_02795; phenol/toluene 2-monooxygenase (NADH) P5/A5: GBK02_02800; phenol/toluene 2-monooxygenase (NADH) P0/A0: GBK02_02775.
Step 2: Phenol => Catechol. Phenol + Oxygen + NADH + H+ <=> Catechol + NAD+ + H2O (R10043, EC 1.14.13.244). Catalysed by phenol/toluene 2-monooxygenase (NADH) P3/A3: GBK02_02790; phenol/toluene 2-monooxygenase (NADH) P1/A1: GBK02_02780; phenol/toluene 2-monooxygenase (NADH) P2/A2: GBK02_02785; phenol/toluene 2-monooxygenase (NADH) P4/A4: GBK02_02795; phenol/toluene 2-monooxygenase (NADH) P5/A5: GBK02_02800; phenol/toluene 2-monooxygenase (NADH) P0/A0: GBK02_02775.

## Further reactions
* 2-Hydroxymuconate <=> gamma-Oxalocrotonate (R03966, EC 5.3.2.6). Catalysed by 4-oxalocrotonate tautomerase: GBK02_08130.
* 2-Hydroxy-5-methyl-cis,cis-muconate <=> 2-Oxo-5-methyl-cis-muconate (R05389, EC 5.3.2.6). Catalysed by 4-oxalocrotonate tautomerase: GBK02_08130.
* 2-Carboxy-2,5-dihydro-5-oxofuran-2-acetate => 2-Oxo-2,3-dihydrofuran-5-acetate. 2-Carboxy-2,5-dihydro-5-oxofuran-2-acetate <=> 2-Oxo-2,3-dihydrofuran-5-acetate + CO2 (R03470, EC 4.1.1.44). Catalysed by 4-carboxymuconolactone decarboxylase: pcaC (GBK02_07595).
* Toluene => o-Cresol. Toluene + Oxygen + NADH + H+ <=> o-Cresol + NAD+ + H2O (R03560, EC 1.14.13.243). Catalysed by phenol/toluene 2-monooxygenase (NADH) P3/A3: GBK02_02790; phenol/toluene 2-monooxygenase (NADH) P1/A1: GBK02_02780; phenol/toluene 2-monooxygenase (NADH) P2/A2: GBK02_02785; phenol/toluene 2-monooxygenase (NADH) P4/A4: GBK02_02795; phenol/toluene 2-monooxygenase (NADH) P5/A5: GBK02_02800; phenol/toluene 2-monooxygenase (NADH) P0/A0: GBK02_02775.
* o-Cresol => 2,3-Dihydroxytoluene. o-Cresol + Oxygen + NADH + H+ <=> 2,3-Dihydroxytoluene + NAD+ + H2O (R03608, EC 1.14.13.243). Catalysed by phenol/toluene 2-monooxygenase (NADH) P3/A3: GBK02_02790; phenol/toluene 2-monooxygenase (NADH) P1/A1: GBK02_02780; phenol/toluene 2-monooxygenase (NADH) P2/A2: GBK02_02785; phenol/toluene 2-monooxygenase (NADH) P4/A4: GBK02_02795; phenol/toluene 2-monooxygenase (NADH) P5/A5: GBK02_02800; phenol/toluene 2-monooxygenase (NADH) P0/A0: GBK02_02775.
* Phenol => 4-Hydroxybenzoate. 4-Hydroxybenzoate <=> Phenol + CO2 (R01238, EC 4.1.1.61). Catalysed by flavin prenyltransferase: GBK02_02130.

## Modules complete in this genome
* Homoprotocatechuate degradation, homoprotocatechuate => 2-oxohept-3-enedioate (M00533)
* Benzene degradation, benzene => catechol (M00548)
